C4 photosynthetic carbon assimilation cycle, NADP-ME type in an organism or community that the file does not name
Subsystem of metaCycRxns (SysBioChalmers/RAVEN), a genome-scale metabolic model of an organism or community that the file does not name. It holds 6 reactions.

reaction | equation | compartment | EC | gene rule | PMID
(S)-Malate:NADP+ oxidoreductase(oxaloacetate-decarboxylating) | L-Malate + NADP => CO2 + NADPH + Pyruvate | several | 1.1.1.40 | - | -
ATP:pyruvate,orthophosphate phosphotransferase | ATP + Pyruvate + Phosphate <=> AMP + Phosphoenolpyruvate + PPi + H+ | several | 2.7.9.1 | - | -
PEP carboxylase | H2CO3 + Phosphoenolpyruvate => Oxaloacetate + Phosphate | several | 4.1.1.31 | - | -
(S)-Malate:NADP+ oxidoreductase | L-Malate + NADP <=> NADPH + Oxaloacetate + H+ | several | 1.1.1.82 | - | -
Carbonic acid hydro-lyase | H2CO3 + H+ <=> CO2 + H2O | several | 4.2.1.1 | - | 2433278
Malate transport via diffusion (extracellular to periplasm) | => | several | - | - | -